AGORA2 Enterococcus faecium 7330446 2: Glycine, serine, alanine, and threonine metabolism
Organism: Enterococcus faecium 7330446 2
8 reactions and 8 genes.

reaction | equation | compartment | EC | gene rule | PMID
aspartate-semialdehyde dehydrogenase | L-Aspartate 4-semialdehyde + NADP+ + phosphate <=> 4-Phospho-L-aspartate + H+ + NADPH | cytosol | 1.2.1.11 | 1157420.3.2296_2.peg | -
aspartate kinase | L-aspartate + ATP <=> 4-Phospho-L-aspartate + ADP | cytosol | 2.7.2.4 | 1157420.3.2295.peg | -
glycine cleavage complex | S-Aminomethyldihydrolipoylprotein + 5,6,7,8-Tetrahydrofolate => Dihydrolipolprotein + 5,10-Methylenetetrahydrofolate + Ammonium | cytosol | 2.1.2.10 | unknown gene and SE7_RS09770 | -
glycine-cleavage complex | Dihydrolipolprotein + NAD+ => H+ + Lipoylprotein + NADH | cytosol | 1.8.1.4 | (unknown gene and SE7_RS09770) or unknown genes and SE7_RS09770) | -
Glycine Hydroxymethyltransferase, Reversible | L-serine + 5,6,7,8-Tetrahydrofolate <=> Glycine + H2O + 5,10-Methylenetetrahydrofolate | cytosol | 2.1.2.1 | 1157420.3.744.peg | -
glycine C-acetyltransferase | Acetyl-CoA + Glycine <=> L-2-amino-3-oxobutanoic acid + CoA | cytosol | 2.3.1.29 | 1157420.3.1515_4.peg | -
3-Phospho-D-glycerateNAD+ 2-oxidoreductase | 3-Phospho-D-glycerate + NAD+ <=> 3-phosphonatooxypyruvate(3-) + H+ + NADH | cytosol | 1.1.1.95 | 1157420.3.489.peg or 1157420.3.705.peg | -
L-threonine dehydrogenase | NAD+ + L-threonine => L-2-amino-3-oxobutanoic acid + H+ + NADH | cytosol | 1.1.1.103 | 1157420.3.1514.peg | -